LPL_AU3 (Devlin-Moyer/macaw): map00860
Organism: Lactiplantibacillus plantarum WCFS1
12 reactions and 32 genes.

1. Protoporphyrinogen oxidase (aerobic), EC 1.3.3.4
   1.5 O2 + Protoporphyrinogen IX -> Protoporphyrin + 3 H2O  (cytosol)
   Genes: lp_2377

2. Ferrochelatase, EC 4.99.1.1
   Fe2+ + Protoporphyrin -> 2 H+ + Protoheme C34H30FeN4O4  (cytosol)
   Genes: (lp_3430) or (lp_1296)

3. L threonine kinase, EC 2.7.1.177
   ATP C10H12N5O13P3 + L-Threonine -> L-Threonine O-3-phosphate + ADP C10H12N5O10P2 + H+  (cytosol)
   Genes: (lp_1619) or (lp_3176)

4. L threonine phosphate decarboxylase, EC 4.1.1.81
   H+ + L-Threonine O-3-phosphate -> CO2 + D-1-Aminopropan-2-ol O-phosphate  (cytosol)
   Genes: lp_2551

5. Adenosylcobyric acid synthase (glutamine-hydrolysing), EC 6.3.5.10
   4 ATP C10H12N5O13P3 + 4 L-Glutamine + 4 H2O + Adenosyl cobyrinate diamide -> 4 ADP C10H12N5O10P2 + 4 L-Glutamate + 4 H+ + 4 Phosphate + Adenosyl-cobyric acid  (cytosol)
   Genes: lp_2382

6. Glutamyl-tRNA synthetase, EC 6.1.1, 6.1.1.17, 6.1.1.24
   TRNA (Glu) + ATP C10H12N5O13P3 + L-Glutamate -> L-Glutamyl-tRNA(Glu) + AMP C10H12N5O7P + Diphosphate  (cytosol)
   Genes: lp_0609

7. Precorrin-8X methylmutase, EC 5.4.99.61
   H+ + Precorrin 8 -> Hydrogenobyrinate  (cytosol)
   Genes: (lp_1341) or (lp_2854) or (lp_2567) or (lp_3013) or (lp_0281) or (lp_2259) or (lp_2817)

8. Nad(p)h biliverdin reductase, EC 1.3.1.24
   NADPH + Biliverdin cytosol + H+ -> Bilirubin cytosol + NADP+  (cytosol)
   Genes: (lp_3606) or (lp_3605) or (lp_3612) or (lp_3608)

9. Nicotinate-nucleotide dimethylbenzimidazole phosphoribosyltransferase, EC 2.4.2.21
   5,6-Dimethylbenzimidazole + Nicotinate D-ribonucleotide -> N1-(5-Phospho-alpha-D-ribosyl)-5,6-dimethylbenzimidazole + H+ + Nicotinate  (cytosol)
   Genes: lp_0449

10. Alpha-ribazole 5-phosphate phosphatase, EC 3.1.3.73
   N1-(5-Phospho-alpha-D-ribosyl)-5,6-dimethylbenzimidazole + H2O -> N1-(alpha-D-ribosyl)-5,6-dimethylbenzimidazole + Phosphate  (cytosol)
   Genes: (lp_2868) or (lp_0597) or (lp_1785) or (lp_0971) or (lp_2170) or (lp_2785) or (lp_3170) or (lp_0900) or (lp_0205) or (lp_0901)

11. Glutamate-1-semialdehyde aminotransferase, EC 5.4.3.8
   L-Glutamate 1-semialdehyde <-> 5-Amino-4-oxopentanoate  (cytosol)
   Genes: lp_0531

12. Ferroxidase, EC 1.16.3.1
   4 Fe2+ + 4 H+ + O2 -> 4 Fe3+ + 2 H2O  (periplasm)
   Genes: lp_0355

Genes: lp_2377, lp_3430, lp_1296, lp_1619, lp_3176, lp_2382, lp_0609, lp_1341, lp_2854, lp_2567, lp_3013, lp_0281, lp_2259, lp_2817, lp_2551, lp_3606, lp_3605, lp_3612, lp_3608, lp_0449, lp_0531, lp_0355, lp_2868, lp_0597, lp_1785, lp_0971, lp_2170, lp_2785, lp_3170, lp_0900, lp_0205, lp_0901